One subsystem of SRR9205618.asm1 (Gibbons-Lab/2021_microbiome_course_data), a genome-scale metabolic model of an organism or community that the file does not name: 16 reactions and 21 genes.
The model file names no subsystems; reactions are grouped by the subsystem or pathway that their identifiers have in BiGG, VMH, KEGG or MetaCyc, so a group may be only a fragment of its pathway.

1. Aspartate kinase, EC 2.7.2.4
   L-Aspartate + ATP <=> 4-Phospho-L-aspartate + ADP  (cytosol)
   Genes: k141_40_410 or k141_64_127

2. Aspartate-semialdehyde dehydrogenase, EC 1.2.1.11
   L-Aspartate 4-semialdehyde + NADP+ + Phosphate <=> 4-Phospho-L-aspartate + H+ + NADPH  (cytosol)
   Genes: k141_40_421

3. L-allo-threonine dehydrogenase, EC 1.1.1.381
   L-Allo-threonine + NADP+ <=> L-2-Amino-3-oxobutanoate + H+ + NADPH  (cytosol)
   Genes: k141_58_90

4. Homoserine dehydrogenase (NADPH), EC 1.1.1.3
   L-Homoserine + NADP+ <=> L-Aspartate 4-semialdehyde + H+ + NADPH  (cytosol)
   Genes: k141_40_410 or k141_64_127

5. Dihydrodipicolinate synthase
   L-Aspartate 4-semialdehyde + Pyruvate => 2,3-Dihydrodipicolinate + 2 H2O + H+  (cytosol)
   Genes: k141_36_161

6. Dihydrodipicolinate reductase (NADPH), EC 1.3.1.26
   2,3-Dihydrodipicolinate + H+ + NADPH => NADP+ + 2,3,4,5-Tetrahydrodipicolinate  (cytosol)
   Genes: k141_64_176

7. Tetrahydrodipicolinate succinylase, EC 2.3.1.117
   H2O + Succinyl-CoA + 2,3,4,5-Tetrahydrodipicolinate => CoA + N-Succinyl-2-L-amino-6-oxoheptanedioate  (cytosol)
   Genes: k141_33_18 or k141_40_408

8. Succinyldiaminopimelate transaminase, EC 2.6.1.17
   2-Oxoglutarate + N-Succinyl-LL-2,6-diaminoheptanedioate <=> L-Glutamate + N-Succinyl-2-L-amino-6-oxoheptanedioate  (cytosol)
   Genes: k141_33_40 or k141_36_30 or k141_40_142 or k141_58_172 or k141_64_159

9. Homoserine kinase, EC 2.7.1.39
   ATP + L-Homoserine => ADP + H+ + O-Phospho-L-homoserine  (cytosol)
   Genes: k141_28_31

10. Threonine synthase, EC 4.2.3.1
   H2O + O-Phospho-L-homoserine => Phosphate + L-Threonine  (cytosol)
   Genes: k141_28_30 or k141_33_11

11. Threonine aldolase, EC 4.1.2.48, 4.1.2.5
   L-Threonine => Acetaldehyde + Glycine  (cytosol)
   Genes: k141_33_58

12. Phospho-L-threonine phosphatase (periplasmic), EC 3.1.3
   H2O + L-Threonine O-3-phosphate => Phosphate + L-Threonine  (periplasm)
   Genes: k141_21_4

13. Succinyl-diaminopimelate desuccinylase, EC 3.5.1.18
   H2O + N-Succinyl-LL-2,6-diaminoheptanedioate => LL-2,6-Diaminoheptanedioate + Succinate  (cytosol)
   Genes: k141_64_20

14. Diaminopimelate epimerase, EC 5.1.1.7
   LL-2,6-Diaminoheptanedioate <=> Meso-2,6-Diaminoheptanedioate  (cytosol)
   Genes: k141_23_8

15. Diaminopimelate decarboxylase, EC 4.1.1.20
   Meso-2,6-Diaminoheptanedioate + H+ => CO2 + L-Lysine  (cytosol)
   Genes: k141_64_70

16. L-allo-Threonine Aldolase
   L-Allo-threonine => Acetaldehyde + Glycine  (cytosol)
   Genes: k141_33_58

Genes: k141_40_421, k141_40_410, k141_64_127, k141_58_90, k141_64_70, k141_23_8, k141_64_176, k141_36_161, k141_28_31, k141_21_4, k141_64_20, k141_33_40, k141_36_30, k141_40_142, k141_58_172, k141_64_159, k141_33_18, k141_40_408, k141_33_58, k141_28_30, k141_33_11

Subsystem: Threonine and Lysine Metabolism